Generated from BioCyc Pathway/Genome Database (SystemsBioinformatics/pub-data): L-arginine degradation II (AST pathway)
Organism: Pseudomonas putida KT2440
5 reactions and 6 genes.

reaction | equation | compartment | EC | gene rule | PMID
ARGININE-N-SUCCINYLTRANSFERASE-RXN: succinyl-CoA:L-arginine N2-succinyltransferase | succinyl-CoA + L-arginine → N2-succinyl-L-arginine + coenzyme A + H+ | CCO-CYTOSOL | 2.3.1.109 | (PP_4479) or (PP_4480) | -
SUCCARGDIHYDRO-RXN: N2-succinyl-L-arginine iminohydrolase (decarboxylating) | N2-succinyl-L-arginine + 2 H2O + 2 H+ → N2-succinyl-L-ornithine + CO2 + 2 ammonium | CCO-CYTOSOL | 3.5.3.23 | PP_4477 | -
SUCCORNTRANSAM-RXN: N2-succinyl-L-ornithine:2-oxoglutarate 5-aminotransferase | N2-succinyl-L-ornithine + 2-oxoglutarate ⇌ N2-succinyl-L-glutamate 5-semialdehyde + L-glutamate | CCO-CYTOSOL | 2.6.1.81 | PP_4481 | -
SUCCGLUALDDEHYD-RXN: N-succinyl-L-glutamate 5-semialdehyde:NAD+ oxidoreductase | N2-succinyl-L-glutamate 5-semialdehyde + NAD+ + H2O → N2-succinylglutamate + NADH + 2 H+ | CCO-CYTOSOL | 1.2.1.71 | PP_4478 | -
SUCCGLUDESUCC-RXN: N-succinyl-L-glutamate amidohydrolase | N2-succinylglutamate + H2O → succinate + L-glutamate | CCO-CYTOSOL | 3.5.1.96 | PP_4475 | -

Genes: PP_4481, PP_4479, PP_4480, PP_4478, PP_4477, PP_4475